One subsystem of 1781.90 (emmamglass/ProbioticsAndWomensHealth), a genome-scale metabolic model of Mycobacterium marinum: 5 reactions and 37 genes.
The model file names no subsystems; reactions are grouped by the subsystem or pathway that their identifiers have in BiGG, VMH, KEGG or MetaCyc, so a group may be only a fragment of its pathway.
The model names genes by KEGG entries, such as mmi:MMAR_4756. These are probably homologs, not this organism's own genes.

1. rxn07573, EC 1.1.1.-
   3-Oxostearoyl-CoA + NADPH + H+ <-> 3-Hydroxystearoyl-CoA + NADP  (cytosol)
   Genes: mmi:MMAR_4756 or mmi:MMAR_2633 or mmi:MMAR_4033 or nca:Noca_1857 or amd:AMED_4941 or vta:A1130 or pbv:AR543_00465 or dwd:DSCW_26590 or aba:Acid345_0265 or mmi:MMAR_4927 or mmi:MMAR_3383 or dwd:DSCW_59070 or mmi:MMAR_5048 or mcht:MCHIJ_02250 or pko:PKOR_18575 or tbh:Tbon_01310 or hal:VNG_1341G or sus:Acid_2442 or mmae:MMARE11_14810 or sacg:FDZ84_06455 or nno:NONO_c23190 or sma:SAVERM_7259 or mmi:MMAR_0306 or mmi:MMAR_5288 or brw:GOP56_10450 or cceu:CBR64_17105 or mmi:MMAR_2330 or cthm:CFE_0983 or fse:DI487_14915 or mmi:MMAR_0503 or dwd:DSCW_59060 or rer:RER_51740 or hym:N008_14045 or ndk:I601_0570

2. rxn07725, EC 4.2.1.-
   (6Z,9Z,12Z,15Z,18Z,21Z)-3-Hydroxytetracosahexa-6,9,12,15,18,21- enoyl-CoA <-> (2E,6Z,9Z,12Z,15Z,18Z,21Z)-Tetracosahepta-2,6,9,12,15,18,21-enoyl- CoA + H2O  (cytosol)
   Genes: mmi:MMAR_4676

3. rxn07724, EC 1.3.3.6
   (2E,6Z,9Z,12Z,15Z,18Z,21Z)-Tetracosahepta-2,6,9,12,15,18,21-enoyl- CoA + FADH2 -> (6Z,9Z,12Z,15Z,18Z,21Z)-Tetracosahexaenoyl-CoA + FAD  (cytosol)
   Genes: mmi:MMAR_3631 or cdo:CDOO_09020

4. rxn07741, EC 4.2.1.-
   (6Z,9Z,12Z,15Z,18Z)-3-Hydroxytetracosapenta-6,9,12,15,18-enoyl-CoA <-> (2E,6Z,9Z,12Z,15Z,18Z)-Tetracosahexa-2,6,9,12,15,18-enoyl-CoA + H2O  (cytosol)
   Genes: mmi:MMAR_4676

5. rxn07740, EC 1.3.3.6
   (2E,6Z,9Z,12Z,15Z,18Z)-Tetracosahexa-2,6,9,12,15,18-enoyl-CoA + FADH2 -> (6Z,9Z,12Z,15Z,18Z)-Tetracosapentaenoyl-CoA + FAD  (cytosol)
   Genes: mmi:MMAR_3631 or cdo:CDOO_09020

Genes: mmi:MMAR_4756, mmi:MMAR_2633, mmi:MMAR_4033, nca:Noca_1857, amd:AMED_4941, vta:A1130, pbv:AR543_00465, dwd:DSCW_26590, aba:Acid345_0265, mmi:MMAR_4927, mmi:MMAR_3383, dwd:DSCW_59070, mmi:MMAR_5048, mcht:MCHIJ_02250, pko:PKOR_18575, tbh:Tbon_01310, hal:VNG_1341G, sus:Acid_2442, mmae:MMARE11_14810, sacg:FDZ84_06455, nno:NONO_c23190, sma:SAVERM_7259, mmi:MMAR_0306, mmi:MMAR_5288, brw:GOP56_10450, cceu:CBR64_17105, mmi:MMAR_2330, cthm:CFE_0983, fse:DI487_14915, mmi:MMAR_0503, dwd:DSCW_59060, rer:RER_51740, hym:N008_14045, ndk:I601_0570, mmi:MMAR_4676, mmi:MMAR_3631, cdo:CDOO_09020

Subsystem: Biosynthesis of unsaturated fatty acids